AGORA2 Shigella flexneri 2002017: Ascorbate and aldarate metabolism
Organism: Shigella flexneri 2002017
7 reactions and 8 genes.

- 2-Dehydro-3-deoxy-L-pentonate -> 2,5-Dioxopentanoate + H2O in the cytosol. 2-Dehydro-3-deoxy-L-arabinonate hydro-lyase (EC 4.2.1.43), encoded by g.2556.peg.1319.
- L-ascorbate-6-phosphate + H2O -> 3-keto-L-gulonate-6-phosphate + H+ in the cytosol. L-ascorbate 6-phosphate lactonase (EC 3.1.1.-), encoded by g.2556.peg.4016.
- D-Galactarate -> 5-Dehydro-4-deoxy-D-glucarate + H2O in the cytosol. galactarate dehydratase (EC 4.2.1.42), encoded by g.2556.peg.3866 or (g.2556.peg.3552 or g.2556.peg.1269).
- 5-Dehydro-4-deoxy-D-glucarate -> 2-Hydroxy-3-oxopropanoate + Pyruvate in the cytosol. 5-dehydro-4-deoxyglucarate aldolase (EC 4.1.2.20), encoded by g.2556.peg.3208 or g.2556.peg.3429.
- 2-Hydroxy-3-oxopropanoate + Pyruvate <-> 2-Dehydro-3-deoxy-D-glucarate in the cytosol. 2-dehydro-3-deoxyglucarate aldolase (EC 4.1.2.20), encoded by g.2556.peg.3429 or g.2556.peg.3208.
- D-glucarate(2-) -> 5-Dehydro-4-deoxy-D-glucarate + H2O in the cytosol. glucarate dehydratase (EC 4.2.1.40), encoded by g.2556.peg.2594.
- D-glucarate(2-) -> 2-Dehydro-3-deoxy-D-glucarate + H2O in the cytosol. D-glucarate hydro-lyase (EC 4.2.1.40), encoded by g.2556.peg.2594.

Genes: g.2556.peg.1319, g.2556.peg.3429, g.2556.peg.3208, g.2556.peg.4016, g.2556.peg.3866, g.2556.peg.3552, g.2556.peg.1269, g.2556.peg.2594